One subsystem of 303.754 (emmamglass/ProbioticsAndWomensHealth), a genome-scale metabolic model of Pseudomonas putida: 7 reactions and 12 genes.
The model file names no subsystems; reactions are grouped by the subsystem or pathway that their identifiers have in BiGG, VMH, KEGG or MetaCyc, so a group may be only a fragment of its pathway.
Gene identifiers with a prefix, such as ppuh:B479_02665, appear to be sequence matches in KEGG and can belong to other species.

- BIOT + ATP → Biotinyl-5-AMP + PPi in the cytosol. Biotin:CoA ligase (AMP-forming) (EC 6.2.1.11, 6.3.4.10, 6.3.4.11), encoded by ppuh:B479_02665.
- Apo-[carboxylase] + Biotinyl-5-AMP ⇌ Holo-[carboxylase] + AMP + 2 H+ in the cytosol. Biotinyl-5'-AMP:apo-[carboxylase] ligase (AMP-forming) (EC 6.3.4.10, 6.3.4.11, 6.3.4.15), encoded by ppuh:B479_02665.
- S-Adenosyl-L-methionine + Malonyl-CoA ⇌ Malonyl-CoA methyl ester + S-Adenosyl-homocysteine in the cytosol. S-Adenosyl-L-Methionine:Malonyl-Coa O-Methyltransferase (EC 2.1.1.197), encoded by ppuh:B479_02305 or agn:AFK25_08590 or vsc:VSVS12_02083.
- O-[S-(6-methoxycarbonylhexanoyl)pantetheine-4'-phosphoryl]-L-serine(1-) residue + H2O ⇌ 7-Hydroxy-7-oxoheptanoyl-[acyl-carrier protein] + Methanol in the cytosol. Pimelyl-[Acyl-Carrier Protein] Methyl Ester Hydrolase (EC 3.1.1.85), encoded by gsu:GSU2628 or fad:CDH04_04940 or gme:Gmet_0843 or ppuh:B479_02300.
- Pimeloyl-CoA + L-Alanine + H+ ⇌ 8-Amino-7-oxononanoate + CoA + CO2 in the cytosol. 6-Carboxyhexanoyl-Coa:L-Alanine C-Carboxyhexanoyltransferase (Decarboxylating) (EC 2.3.1.47), encoded by ppuh:B479_02295.
- S-Adenosyl-L-methionine + 8-Amino-7-oxononanoate ⇌ S-Adenosyl-4-methylthio-2-oxobutanoate + 7-8-Diaminononanoate in the cytosol. 7,8-diaminonanoate transaminase (EC 2.6.1.62), encoded by ppuh:B479_24385.
- 7-8-Diaminononanoate + ATP + CO2 → Dethiobiotin + ADP + Phosphate + 3 H+ in the cytosol. 7,8-Diaminononanoate:carbon-dioxide cyclo-ligase (EC 6.3.3.3), encoded by ppuh:B479_02310 or sgl:SG1466.

Genes: ppuh:B479_02665, ppuh:B479_02305, agn:AFK25_08590, vsc:VSVS12_02083, gsu:GSU2628, fad:CDH04_04940, gme:Gmet_0843, ppuh:B479_02300, ppuh:B479_02295, ppuh:B479_02310, sgl:SG1466, ppuh:B479_24385

Subsystem: Biotin metabolism